Ascorbate and aldarate metabolism in Rhodococcoides fascians D188
Subsystem of KBase model GCF_001620305.1, a genome-scale metabolic model of Rhodococcoides fascians D188. It holds 5 reactions and 3 genes.
The model file names no subsystems; reactions are grouped by the subsystem or pathway that their identifiers have in BiGG, VMH, KEGG or MetaCyc, so a group may be only a fragment of its pathway.

- O2 + L-Gulonolactone → H2O2 + L-xylo-Hexulonolactone in the cytosol. L-gulono-1,4-lactone:oxygen 2-oxidoreductase (EC 1.1.3.8), encoded by A3L23_RS15605.
- L-Ascorbate + H+ ⇌ L-xylo-Hexulonolactone in the cytosol. rxn00449 (EC 1.1.3.8), encoded by A3L23_RS15605.
- D-Glucarate → H2O + 2-Dehydro-3-deoxy-D-glucarate in the cytosol. D-glucarate hydro-lyase (EC 4.2.1.40), encoded by A3L23_RS07170.
- D-Glucarate → H2O + 5-Dehydro-4-deoxy-D-glucarate in the cytosol. D-Glucarate hydro-lyase (EC 4.2.1.40), encoded by A3L23_RS07170.
- H+ + 5-Dehydro-4-deoxy-D-glucarate → H2O + CO2 + 2,5-Dioxopentanoate in the cytosol. 5-Dehydro-4-deoxy-D-glucarate hydro-lyase (decarboxylating) (EC 4.2.1.41), encoded by A3L23_RS07180.

Genes: A3L23_RS15605, A3L23_RS07180, A3L23_RS07170